Pathway: Purine metabolism - Lactococcus lactis subsp. cremoris NZ9000
KEGG pathway lln00230
Organism: Lactococcus lactis subsp. cremoris NZ9000 (Prokaryotes > Bacteria > Bacilli > Lactococcus)
Projected from a reference pathway through KEGG orthologs, so not all of it need apply to this organism.
Class: Metabolism > Nucleotide metabolism

[De novo purine biosynthesis, PRPP + glutamine => IMP (module M00048, complete in this genome)]
(1) 5-Phospho-alpha-D-ribose 1-diphosphate + L-Glutamine => 5-Phosphoribosylamine. 5-Phosphoribosylamine + Diphosphate + L-Glutamate <=> L-Glutamine + 5-Phospho-alpha-D-ribose 1-diphosphate + H2O (R01072, EC 2.4.2.14). Catalysed by amidophosphoribosyltransferase: LLNZ_05020.
(2) 5-Phosphoribosylamine => 5'-Phosphoribosylglycinamide. ATP + 5-Phosphoribosylamine + Glycine <=> ADP + Orthophosphate + 5'-Phosphoribosylglycinamide (R04144, EC 6.3.4.13). Catalysed by phosphoribosylamine---glycine ligase: LLNZ_05145.
(3) 5'-Phosphoribosylglycinamide => 5'-Phosphoribosyl-N-formylglycinamide. 10-Formyltetrahydrofolate + 5'-Phosphoribosylglycinamide <=> Tetrahydrofolate + 5'-Phosphoribosyl-N-formylglycinamide (R04325, EC 2.1.2.2). Catalysed by phosphoribosylglycinamide formyltransferase 1: purN (LLNZ_05085).
(4) 5'-Phosphoribosyl-N-formylglycinamide => 2-(Formamido)-N1-(5'-phosphoribosyl)acetamidine. ATP + 5'-Phosphoribosyl-N-formylglycinamide + L-Glutamine + H2O <=> ADP + Orthophosphate + 2-(Formamido)-N1-(5'-phosphoribosyl)acetamidine + L-Glutamate (R04463, EC 6.3.5.3). Catalysed by phosphoribosylformylglycinamidine synthase subunit PurS: LLNZ_05005; phosphoribosylformylglycinamidine synthase subunit PurQ / glutaminase: LLNZ_05010; phosphoribosylformylglycinamidine synthase subunit PurL: LLNZ_05015.
(5) 2-(Formamido)-N1-(5'-phosphoribosyl)acetamidine => Aminoimidazole ribotide. ATP + 2-(Formamido)-N1-(5'-phosphoribosyl)acetamidine <=> ADP + Orthophosphate + Aminoimidazole ribotide (R04208, EC 6.3.3.1). Catalysed by phosphoribosylformylglycinamidine cyclo-ligase: LLNZ_05080.
(6) Aminoimidazole ribotide => 5-Carboxyamino-1-(5-phospho-D-ribosyl)imidazole. ATP + Aminoimidazole ribotide + HCO3- <=> ADP + Orthophosphate + 5-Carboxyamino-1-(5-phospho-D-ribosyl)imidazole (R07404, EC 6.3.4.18). Catalysed by 5-(carboxyamino)imidazole ribonucleotide synthase: LLNZ_05160.
(7) 5-Carboxyamino-1-(5-phospho-D-ribosyl)imidazole <=> 1-(5-Phospho-D-ribosyl)-5-amino-4-imidazolecarboxylate (R07405, EC 5.4.99.18). Catalysed by 5-(carboxyamino)imidazole ribonucleotide mutase: LLNZ_05155.
(8) 1-(5-Phospho-D-ribosyl)-5-amino-4-imidazolecarboxylate <=> 1-(5'-Phosphoribosyl)-5-amino-4-(N-succinocarboxamide)-imidazole. ATP + 1-(5-Phospho-D-ribosyl)-5-amino-4-imidazolecarboxylate + L-Aspartate <=> ADP + Orthophosphate + 1-(5'-Phosphoribosyl)-5-amino-4-(N-succinocarboxamide)-imidazole (R04591, EC 6.3.2.6). Catalysed by phosphoribosylaminoimidazole-succinocarboxamide synthase: LLNZ_05000.
(9) 1-(5'-Phosphoribosyl)-5-amino-4-(N-succinocarboxamide)-imidazole <=> 1-(5'-Phosphoribosyl)-5-amino-4-imidazolecarboxamide. 1-(5'-Phosphoribosyl)-5-amino-4-(N-succinocarboxamide)-imidazole <=> Fumarate + 1-(5'-Phosphoribosyl)-5-amino-4-imidazolecarboxamide (R04559, EC 4.3.2.2). Catalysed by adenylosuccinate lyase: LLNZ_04060.
(10) 1-(5'-Phosphoribosyl)-5-amino-4-imidazolecarboxamide => 1-(5'-Phosphoribosyl)-5-formamido-4-imidazolecarboxamide. 10-Formyltetrahydrofolate + 1-(5'-Phosphoribosyl)-5-amino-4-imidazolecarboxamide <=> Tetrahydrofolate + 1-(5'-Phosphoribosyl)-5-formamido-4-imidazolecarboxamide (R04560, EC 2.1.2.3). Catalysed by phosphoribosylaminoimidazolecarboxamide formyltransferase / IMP cyclohydrolase: purH (LLNZ_05120).
(11) 1-(5'-Phosphoribosyl)-5-formamido-4-imidazolecarboxamide <=> IMP. IMP + H2O <=> 1-(5'-Phosphoribosyl)-5-formamido-4-imidazolecarboxamide (R01127, EC 3.5.4.10). Catalysed by phosphoribosylaminoimidazolecarboxamide formyltransferase / IMP cyclohydrolase: purH.

[Guanine ribonucleotide biosynthesis, IMP => GDP,GTP (module M00050, partly present)]
(1) IMP => Xanthosine 5'-phosphate. IMP + NAD+ + H2O <=> Xanthosine 5'-phosphate + NADH + H+ (R01130, EC 1.1.1.205). Catalysed by IMP dehydrogenase: LLNZ_01190.
(2) Xanthosine 5'-phosphate => GMP. ATP + Xanthosine 5'-phosphate + Ammonia <=> AMP + Diphosphate + GMP (R01230, EC 6.3.5.2). Catalysed by GMP synthase (glutamine-hydrolysing): guaA (LLNZ_05195). Alternatively: ATP + Xanthosine 5'-phosphate + L-Glutamine + H2O <=> AMP + Diphosphate + GMP + L-Glutamate (R01231, EC 6.3.5.2). Catalysed by GMP synthase (glutamine-hydrolysing): guaA.
(3) GMP <=> GDP. ATP + GMP <=> ADP + GDP (R00332, EC 2.7.4.8). Catalysed by guanylate kinase: gmk (LLNZ_11115).
(4) GDP <=> GTP. Reaction R00330. No gene is listed for this step.

[Adenine ribonucleotide degradation, AMP => Urate (module M00958, partly present)]
(1) AMP => IMP. Reaction R00181. No gene is listed for this step.
(2) IMP => Inosine. IMP + H2O <=> Inosine + Orthophosphate (R01126, EC 3.1.3.5). Catalysed by 5'-nucleotidase: LLNZ_07615.
(3) From the substrate of step 1: AMP => Adenosine. AMP + H2O <=> Adenosine + Orthophosphate (R00183, EC 3.1.3.5). Catalysed by 5'-nucleotidase: LLNZ_07615.
(4) Adenosine => Inosine. Adenosine + H2O <=> Inosine + Ammonia (R01560, EC 3.5.4.4). Catalysed by adenosine deaminase: LLNZ_01570.
(5) Inosine <=> Hypoxanthine. Inosine + Orthophosphate <=> Hypoxanthine + alpha-D-Ribose 1-phosphate (R01863, EC 2.4.2.1). Catalysed by purine-nucleoside phosphorylase: deoD (LLNZ_08225).
(6) Hypoxanthine => Xanthine. Reaction R01768 or R01769. No gene is listed for this step.
(7) Xanthine => Urate. Reaction R02103 or R02107. No gene is listed for this step.

[Adenine ribonucleotide biosynthesis, IMP => ADP,ATP (module M00049, partly present)]
(1) IMP => N6-(1,2-Dicarboxyethyl)-AMP. GTP + IMP + L-Aspartate <=> GDP + Orthophosphate + N6-(1,2-Dicarboxyethyl)-AMP (R01135, EC 6.3.4.4). Catalysed by adenylosuccinate synthase: LLNZ_11360.
(2) N6-(1,2-Dicarboxyethyl)-AMP => AMP. N6-(1,2-Dicarboxyethyl)-AMP <=> Fumarate + AMP (R01083, EC 4.3.2.2). Catalysed by adenylosuccinate lyase: LLNZ_04060.
(3) AMP <=> ADP. ATP + AMP <=> 2 ADP (R00127, EC 2.7.4.3). Catalysed by adenylate kinase: adk (LLNZ_12195).
(4) ADP <=> ATP. Reaction R00331. No gene is listed for this step.

[Guanine ribonucleotide degradation, GMP => Urate (module M00959, partly present)]
(1) GMP => Guanosine. GMP + H2O <=> Guanosine + Orthophosphate (R01227, EC 3.1.3.5). Catalysed by 5'-nucleotidase: LLNZ_07615.
(2) Guanosine <=> Guanine. Guanosine + Orthophosphate <=> Guanine + alpha-D-Ribose 1-phosphate (R02147, EC 2.4.2.1). Catalysed by purine-nucleoside phosphorylase: deoD.
(3) Guanine => Xanthine. Reaction R01676. No gene is listed for this step.
(4) Xanthine => Urate. Reaction R02103 or R02107. No gene is listed for this step.

[Further reactions]
D-Ribose 5-phosphate => 5-Phospho-alpha-D-ribose 1-diphosphate. ATP + D-Ribose 5-phosphate <=> AMP + 5-Phospho-alpha-D-ribose 1-diphosphate (R01049, EC 2.7.6.1). Catalysed by ribose-phosphate pyrophosphokinase: LLNZ_10540, LLNZ_09005.
1-(5'-Phosphoribosyl)-5-amino-4-imidazolecarboxamide <=> 5-Amino-4-imidazolecarboxyamide. 1-(5'-Phosphoribosyl)-5-amino-4-imidazolecarboxamide + Diphosphate <=> 5-Amino-4-imidazolecarboxyamide + 5-Phospho-alpha-D-ribose 1-diphosphate (R04378, EC 2.4.2.7). Catalysed by adenine phosphoribosyltransferase: LLNZ_03115.
Hypoxanthine => IMP. IMP + Diphosphate <=> Hypoxanthine + 5-Phospho-alpha-D-ribose 1-diphosphate (R01132, EC 2.4.2.8). Catalysed by hypoxanthine phosphoribosyltransferase: LLNZ_00095, LLNZ_05115.
Adenine <=> Deoxyadenosine. Deoxyadenosine + Orthophosphate <=> Adenine + 2-Deoxy-D-ribose 1-phosphate (R02557, EC 2.4.2.1). Catalysed by purine-nucleoside phosphorylase: deoD.
dAMP <=> dADP. ATP + dAMP <=> ADP + dADP (R01547, EC 2.7.4.3). Catalysed by adenylate kinase: adk.
dAMP <=> Deoxyadenosine. dAMP + H2O <=> Deoxyadenosine + Orthophosphate (R02088, EC 3.1.3.5). Catalysed by 5'-nucleotidase: LLNZ_07615.
Deoxyadenosine => Deoxyinosine. Deoxyadenosine + H2O <=> Deoxyinosine + Ammonia (R02556, EC 3.5.4.4). Catalysed by adenosine deaminase: LLNZ_01570.
Deoxyinosine <=> Hypoxanthine. Deoxyinosine + Orthophosphate <=> Hypoxanthine + 2-Deoxy-D-ribose 1-phosphate (R02748, EC 2.4.2.1). Catalysed by purine-nucleoside phosphorylase: deoD.
AMP <=> Adenine. AMP + Diphosphate <=> Adenine + 5-Phospho-alpha-D-ribose 1-diphosphate (R00190, EC 2.4.2.7). Catalysed by adenine phosphoribosyltransferase: LLNZ_03115.
Adenosine <=> Adenine. Adenosine + Orthophosphate <=> Adenine + alpha-D-Ribose 1-phosphate (R01561, EC 2.4.2.1). Catalysed by purine-nucleoside phosphorylase: deoD.
Xanthine => Xanthosine 5'-phosphate. Xanthosine 5'-phosphate + Diphosphate <=> Xanthine + 5-Phospho-alpha-D-ribose 1-diphosphate (R02142, EC 2.4.2.22, 2.4.2.8). Catalysed by hypoxanthine phosphoribosyltransferase: LLNZ_00095, LLNZ_05115; xanthine phosphoribosyltransferase: LLNZ_06960.
Xanthosine 5'-phosphate => Xanthosine. Xanthosine 5'-phosphate + H2O <=> Xanthosine + Orthophosphate (R02719, EC 3.1.3.5). Catalysed by 5'-nucleotidase: LLNZ_07615.
Xanthosine <=> Xanthine. Xanthosine + Orthophosphate <=> Xanthine + alpha-D-Ribose 1-phosphate (R02297, EC 2.4.2.1). Catalysed by purine-nucleoside phosphorylase: deoD.
Carbamoyl phosphate => HCO3- + Ammonia. ATP + Ammonia + HCO3- <=> ADP + Carbamoyl phosphate + H2O (R00150, EC 2.7.2.2). Catalysed by carbamate kinase: LLNZ_11925, LLNZ_11930.
ADP => dADP. dADP + Thioredoxin disulfide + H2O <=> Thioredoxin + ADP (R02017, EC 1.17.4.1). Catalysed by ribonucleoside-diphosphate reductase alpha chain: LLNZ_07930; ribonucleoside-diphosphate reductase beta chain: nrdF (LLNZ_07935).
ATP => dATP. ATP + Formate <=> dATP + CO2 + H2O (R11634, EC 1.1.98.6). Catalysed by ribonucleoside-triphosphate reductase (formate): LLNZ_01470.
GMP => IMP. IMP + Ammonia + NADP+ <=> GMP + NADPH + H+ (R01134, EC 1.7.1.7). Catalysed by GMP reductase: LLNZ_07280.
Guanine => GMP. GMP + Diphosphate <=> Guanine + 5-Phospho-alpha-D-ribose 1-diphosphate (R01229, EC 2.4.2.22, 2.4.2.8). Catalysed by hypoxanthine phosphoribosyltransferase: LLNZ_00095, LLNZ_05115; xanthine phosphoribosyltransferase: LLNZ_06960.
GDP => dGDP. dGDP + Thioredoxin disulfide + H2O <=> GDP + Thioredoxin (R02019, EC 1.17.4.1). Catalysed by ribonucleoside-diphosphate reductase alpha chain: LLNZ_07930; ribonucleoside-diphosphate reductase beta chain: nrdF.
dGTP => dGMP. dGTP + H2O <=> dGMP + Diphosphate (R01855, EC 3.6.1.-). Catalysed by XTP/dITP diphosphohydrolase: LLNZ_06115.
dGMP <=> Deoxyguanosine. dGMP + H2O <=> Deoxyguanosine + Orthophosphate (R01968, EC 3.1.3.5). Catalysed by 5'-nucleotidase: LLNZ_07615.
dGMP <=> dGDP. ATP + dGMP <=> ADP + dGDP (R02090, EC 2.7.4.8). Catalysed by guanylate kinase: gmk.
N6-Succino-2-amino-2'-deoxyadenylate => dZMP. N6-Succino-2-amino-2'-deoxyadenylate <=> dZMP + Fumarate (R12851, EC 4.3.2.2). Catalysed by adenylosuccinate lyase: LLNZ_04060.
dZMP => dZDP. dZMP + ATP <=> dZDP + ADP (R12852, EC 2.7.4.8). Catalysed by guanylate kinase: gmk.
Deoxyguanosine <=> Guanine. Deoxyguanosine + Orthophosphate <=> Guanine + 2-Deoxy-D-ribose 1-phosphate (R01969, EC 2.4.2.1). Catalysed by purine-nucleoside phosphorylase: deoD.
GTP => Guanosine 3'-diphosphate 5'-triphosphate. ATP + GTP <=> AMP + Guanosine 3'-diphosphate 5'-triphosphate (R00429, EC 2.7.6.5). Catalysed by GTP diphosphokinase / guanosine-3',5'-bis(diphosphate) 3'-diphosphatase: LLNZ_00565; GTP pyrophosphokinase: LLNZ_01995, LLNZ_08610.
Guanosine 3',5'-bis(diphosphate) <=> GDP. Guanosine 3',5'-bis(diphosphate) + H2O <=> GDP + Diphosphate (R00336, EC 3.1.7.2). Catalysed by GTP diphosphokinase / guanosine-3',5'-bis(diphosphate) 3'-diphosphatase: LLNZ_00565.
GTP => dGTP. GTP + Formate <=> dGTP + CO2 + H2O (R11633, EC 1.1.98.6). Catalysed by ribonucleoside-triphosphate reductase (formate): LLNZ_01470.
ITP => IMP. ITP + H2O <=> IMP + Diphosphate (R00720, EC 3.6.1.66). Catalysed by XTP/dITP diphosphohydrolase: LLNZ_06115.
ADP-ribose => D-Ribose 5-phosphate. ADP-ribose + H2O <=> AMP + D-Ribose 5-phosphate (R01054, EC 3.6.1.13, 3.6.1.-). Catalysed by ADP-ribose diphosphatase: LLNZ_10675.
alpha-D-Ribose 1-phosphate <=> D-Ribose 5-phosphate (R01057, EC 5.4.2.7). Catalysed by phosphopentomutase: LLNZ_08235.
XTP => Xanthosine 5'-phosphate. XTP + H2O <=> Xanthosine 5'-phosphate + Diphosphate (R02720, EC 3.6.1.66). Catalysed by XTP/dITP diphosphohydrolase: LLNZ_06115.
dITP => 2'-Deoxyinosine 5'-phosphate. dITP + H2O <=> 2'-Deoxyinosine 5'-phosphate + Diphosphate (R03531, EC 3.6.1.66). Catalysed by XTP/dITP diphosphohydrolase: LLNZ_06115.
2',3'-Cyclic AMP => 3'-AMP. 2',3'-Cyclic AMP + H2O <=> 3'-AMP (R03537, EC 3.1.4.16). Catalysed by 2',3'-cyclic-nucleotide 2'-phosphodiesterase / 3'-nucleotidase: LLNZ_01650.
3'-AMP => Adenosine. 3'-AMP + H2O <=> Adenosine + Orthophosphate (R01562, EC 3.1.3.6). Catalysed by 2',3'-cyclic-nucleotide 2'-phosphodiesterase / 3'-nucleotidase: LLNZ_01650.
2',3'-Cyclic GMP => Guanosine 3'-phosphate. 2',3'-Cyclic GMP + H2O <=> Guanosine 3'-phosphate (R05135, EC 3.1.4.16). Catalysed by 2',3'-cyclic-nucleotide 2'-phosphodiesterase / 3'-nucleotidase: LLNZ_01650.
Guanosine 3'-phosphate => Guanosine. Guanosine 3'-phosphate + H2O <=> Guanosine + Orthophosphate (R02148, EC 3.1.3.6). Catalysed by 2',3'-cyclic-nucleotide 2'-phosphodiesterase / 3'-nucleotidase: LLNZ_01650.

[Modules complete in this genome]
De novo purine biosynthesis, PRPP + glutamine => IMP (M00048)
PRPP biosynthesis, ribose-5P => PRPP (M00005)
